One subsystem of filtered-Reactions.tbl (DriesClose/Validation-PaRMMoSaHN), a genome-scale metabolic model of an organism or community that the file does not name: 24 reactions and 3 genes.

1. Succinyl-CoA:acetyl-CoA C-acyltransferase, EC 2.3.1.9, 2.3.1.16
   CoA + 3-Oxoadipyl-CoA -> Acetyl-CoA + Succinyl-CoA  (cytosol)
   Genes: BCPNCO_14705 or BCPNCO_19510

2. acetyl-CoA:propanoyl-CoA 2-C-acetyltransferase, EC 2.3.1.9, 2.3.1.16
   Acetyl-CoA + Propionyl-CoA <-> CoA + 2-Methylacetoacetyl-CoA  (cytosol)
   Genes: BCPNCO_14705 or BCPNCO_19510

3. butanoyl-CoA:acetyl-CoA C-butanoyltransferase, EC 2.3.1.9, 2.3.1.16
   Acetyl-CoA + Butyryl-CoA <-> CoA + 3-Oxohexanoyl-CoA  (cytosol)
   Genes: BCPNCO_14705 or BCPNCO_19510

4. Octanoyl-CoA:acetyl-CoA C-acyltransferase, EC 2.3.1.9, 2.3.1.16
   Acetyl-CoA + Octanoyl-CoA <-> CoA + 3-Oxodecanoyl-CoA  (cytosol)
   Genes: BCPNCO_14705 or BCPNCO_19510

5. myristoyl-CoA:acetylCoA C-myristoyltransferase, EC 2.3.1.9, 2.3.1.16
   Acetyl-CoA + Myristoyl-CoA <-> CoA + 3-Oxopalmitoyl-CoA  (cytosol)
   Genes: BCPNCO_14705 or BCPNCO_19510

6. Decanoyl-CoA:acetyl-CoA C-acyltransferase, EC 2.3.1.9, 2.3.1.16
   Acetyl-CoA + Decanoyl-CoA <-> CoA + 3-Oxododecanoyl-CoA  (cytosol)
   Genes: BCPNCO_14705 or BCPNCO_19510

7. Hexanoyl-CoA:acetyl-CoA C-acyltransferase, EC 2.3.1.9, 2.3.1.16
   Acetyl-CoA + Hexanoyl-CoA <-> CoA + 3-Oxooctanoyl-CoA  (cytosol)
   Genes: BCPNCO_14705 or BCPNCO_19510

8. rxn03796, EC 2.3.1.9, 2.3.1.16
   CoA + Benzoyl acetyl-CoA <-> H+ + Acetyl-CoA + Benzoyl-CoA  (cytosol)
   Genes: BCPNCO_14705 or BCPNCO_19510

9. Acyl-CoA:acetyl-CoA C-acyltransferase, EC 2.3.1.9, 2.3.1.16
   Acetyl-CoA + Acyl-CoA <-> CoA + 3-Oxoacyl-CoA  (cytosol)
   Genes: BCPNCO_14705 or BCPNCO_19510

10. Lauroyl-CoA:acetyl-CoA C-acyltransferase, EC 2.3.1.9, 2.3.1.16
   Acetyl-CoA + Lauroyl-CoA <-> CoA + 3-Oxotetradecanoyl-CoA  (cytosol)
   Genes: BCPNCO_14705 or BCPNCO_19510

11. rxn07681, EC 2.3.1.9, 2.3.1.16
   Acetyl-CoA + OPC6-CoA <-> CoA + 3-Oxo-OPC8-CoA  (cytosol)
   Genes: BCPNCO_14705 or BCPNCO_19510

12. rxn07685, EC 2.3.1.9, 2.3.1.16
   Acetyl-CoA + OPC4-CoA <-> CoA + 3-Oxo-OPC6-CoA  (cytosol)
   Genes: BCPNCO_14705 or BCPNCO_19510

13. rxn07689, EC 2.3.1.9, 2.3.1.16
   Acetyl-CoA + (+)-7-Isojasmonic acid CoA <-> CoA + 3-Oxo-OPC4-CoA  (cytosol)
   Genes: BCPNCO_14705 or BCPNCO_19510

14. rxn07727, EC 2.3.1.9, 2.3.1.16
   Acetyl-CoA + (4Z,7Z,10Z,13Z,16Z,19Z)-Docosahexaenoyl-CoA <-> CoA + (6Z,9Z,12Z,15Z,18Z,21Z)-3-Oxotetracosahexa-6,9,12,15,18,21-enoyl-CoA  (cytosol)
   Genes: BCPNCO_14705 or BCPNCO_19510

15. rxn07743, EC 2.3.1.9, 2.3.1.16
   Acetyl-CoA + (4Z,7Z,10Z,13Z,16Z)-Docosapentaenoyl-CoA <-> CoA + (6Z,9Z,12Z,15Z,18Z)-3-Oxotetracosapenta-6,9,12,15,18-enoyl-CoA  (cytosol)
   Genes: BCPNCO_14705 or BCPNCO_19510

16. 7-methyl-3-oxo-6-octenoyl-CoA:acetyl-CoA C-acyltransferase, EC 2.3.1.9, 2.3.1.16
   CoA + 7-Methyl-3-oxo-6-octenoyl-CoA <-> Acetyl-CoA + 5-Methylhex-4-enoyl-CoA  (cytosol)
   Genes: BCPNCO_14705 or BCPNCO_19510

17. 3-methylcrotonyl-CoA:acetyl-CoA C-acyltransferase, EC 2.3.1.9, 2.3.1.16
   CoA + 5-Methyl-3-oxo-4-hexenoyl-CoA <-> H+ + Acetyl-CoA + Dimethylacryloyl-CoA  (cytosol)
   Genes: BCPNCO_14705 or BCPNCO_19510

18. acetyl-CoA C-acyltransferase, putative / 3-ketoacyl-CoA thiolase, putative, EC 2.3.1.9, 2.3.1.16
   CoA + 3alpha,7alpha-Dihydroxy-5beta-24-oxocholestanoyl-CoA -> Propionyl-CoA + Chenodeoxyglycocholoyl-CoA  (cytosol)
   Genes: BCPNCO_14705 or BCPNCO_19510

19. 3-ketoacyl-CoA thiolase, EC 2.3.1.9, 2.3.1.16
   CoA + 3-Oxostearoyl-CoA -> H+ + Acetyl-CoA + Palmitoyl-CoA  (cytosol)
   Genes: BCPNCO_14705 or BCPNCO_19510

20. acyl-CoA oxidase (hexadecanoyl-CoA), peroxisomal, EC 1.3.3.6
   O2 + Palmitoyl-CoA -> H2O2 + (2E)-Hexadecenoyl-CoA  (cytosol)
   Genes: BCPNCO_18270

21. acyl-CoA oxidase (octadecanoyl-CoA), peroxisomal, EC 1.3.3.6
   H+ + O2 + strcoa -> H2O2 + (2E)-Octadecenoyl-CoA  (cytosol)
   Genes: BCPNCO_18270

22. acyl-CoA oxidase, EC 1.3.3.6
   O2 + Myristoyl-CoA -> H2O2 + (2E)-Tetradecenoyl-CoA  (cytosol)
   Genes: BCPNCO_18270

23. acyl-CoA oxidase (dodecanoyl-CoA), peroxisomal, EC 1.3.3.6
   O2 + Lauroyl-CoA -> H2O2 + (2E)-Dodecenoyl-CoA  (cytosol)
   Genes: BCPNCO_18270

24. acyl-CoA oxidase (decanoyl-CoA), peroxisomal, EC 1.3.3.6
   O2 + Decanoyl-CoA -> H2O2 + (2E)-Decenoyl-CoA  (cytosol)
   Genes: BCPNCO_18270

Genes: BCPNCO_14705, BCPNCO_19510, BCPNCO_18270

Subsystem: docosahexaenoate biosynthesis III (6-desaturase, mammals)